158847.0 (lanl/friendlyNets): D-Glutamine and D-glutamate metabolism
Organism: Megamonas hypermegale
3 reactions and 3 genes.
The model file names no subsystems; reactions are grouped by the subsystem or pathway that their identifiers have in BiGG, VMH, KEGG or MetaCyc, so a group may be only a fragment of its pathway.

- UDP-MurNAc + ATP + L-Alanine -> UDP-N-acetylmuramoyl-L-alanine + ADP + Phosphate + H+ in the cytosol. UDP-N-acetylmuramate:L-alanine ligase (ADP-forming) (EC 6.3.2.8), encoded by SNU99490.1.
- ATP + D-Glutamate + UDP-N-acetylmuramoyl-L-alanine -> ADP + Phosphate + H+ + UDP-N-acetylmuramoyl-L-alanyl-D-glutamate in the cytosol. UDP-N-acetylmuramoyl-L-alanine:D-glutamate ligase(ADP-forming) (EC 6.3.2.9), encoded by SNU99499.1.
- L-Glutamate <-> D-Glutamate in the cytosol. glutamate racemase (EC 5.1.1.3), encoded by SNU96945.1.

Genes: SNU99490.1, SNU99499.1, SNU96945.1